KBase model GCF_000184745.1: Inorganic Ion Transport and Metabolism
Organism: Variovorax paradoxus EPS
13 reactions and 20 genes.
The model file names no subsystems; reactions are grouped by the subsystem or pathway that their identifiers have in BiGG, VMH, KEGG or MetaCyc, so a group may be only a fragment of its pathway.

1. nitrite transport in via proton symport, reversible
   H+ [extracellular space] + Nitrite [extracellular space] ⇌ H+ [cytosol] + Nitrite [cytosol]
   Genes: VARPA_RS15665 and VARPA_RS20165

2. Cadmium-translocating P-type ATPase, EC 3.6.3.3, 3.6.3.46, 3.A.3.-.-
   H2O [cytosol] + ATP [cytosol] + Cd2+ [cytosol] → ADP [cytosol] + Phosphate [cytosol] + H+ [cytosol] + Cd2+ [extracellular space]
   Genes: VARPA_RS00165 and VARPA_RS20430

3. FMNH2-dependent monooxygenase (sulfoacetate)
   O2 + FMNH2 + Sulfoacetate → H2O + Glyoxalate + FMN + H+ + Sulfite  (cytosol)
   Genes: VARPA_RS17430 and VARPA_RS13380 and VARPA_RS22340

4. iron (II) transport via ABC system
   H2O [cytosol] + ATP [cytosol] + Fe2+ [extracellular space] → ADP [cytosol] + Phosphate [cytosol] + H+ [cytosol] + Fe2+ [cytosol]
   Genes: VARPA_RS07995

5. phosphate-transporting ATPase, EC 3.6.3.27, 3.A.1.7.-, 7.3.2.1
   H2O [cytosol] + ATP [cytosol] + Phosphate [extracellular space] ⇌ ADP [cytosol] + 2 Phosphate [cytosol] + H+ [cytosol]
   Genes: VARPA_RS12480 and VARPA_RS12470 and VARPA_RS12475 and VARPA_RS12485

6. K(+)-importing ATPase, EC 3.6.3.10, 3.6.3.12, 7.2.2.d
   H2O [cytosol] + ATP [cytosol] + K+ [extracellular space] → ADP [cytosol] + Phosphate [cytosol] + H+ [cytosol] + K+ [cytosol]
   Genes: VARPA_RS28425 or VARPA_RS28430 or VARPA_RS28420

7. FMN-dependent monooxygenase (taurine), EC 1.14.14.5
   O2 + Taurine + FMNH2 → H2O + FMN + H+ + Sulfite + Aminoacetaldehyde  (cytosol)
   Genes: VARPA_RS17430 and VARPA_RS13380 and VARPA_RS22340

8. sulfate-transporting ATPase, EC 3.6.3.25
   H2O [cytosol] + ATP [cytosol] + Sulfate [extracellular space] → ADP [cytosol] + Phosphate [cytosol] + Sulfate [cytosol] + H+ [cytosol]
   Genes: VARPA_RS13510 and VARPA_RS13515 and VARPA_RS13500 and VARPA_RS13365 and VARPA_RS13505

9. ATP phosphohydrolase (ferric-ion-transporting), EC 3.6.3.30, 7.2.2.e
   H2O [cytosol] + ATP [cytosol] + fe3 [extracellular space] → ADP [cytosol] + Phosphate [cytosol] + H+ [cytosol] + fe3 [cytosol]

10. Mercury (Hg+2) ABC transporter
   H2O [cytosol] + ATP [cytosol] + Hg2+ [cytosol] → ADP [cytosol] + Phosphate [cytosol] + H+ [cytosol] + Hg2+ [extracellular space]
   Genes: VARPA_RS00165 and VARPA_RS20430

11. FMNH2-dependent monooxygenase (ethanesulfonate)
   O2 + FMNH2 + ethanesulfonate → H2O + FMN + H+ + Acetaldehyde + Sulfite  (cytosol)
   Genes: VARPA_RS17430 and VARPA_RS13380 and VARPA_RS22340

12. thiosulfate transport via ABC system, EC 3.6.3.25, 7.3.2.d
   H2O [cytosol] + ATP [cytosol] + H2S2O3 [extracellular space] → ADP [cytosol] + Phosphate [cytosol] + H+ [cytosol] + H2S2O3 [cytosol]
   Genes: (VARPA_RS13500 and VARPA_RS13365) or VARPA_RS13515

13. FMNH2-dependent monooxygenase, EC 1.14.14.5
   O2 + FMNH2 + Isethionate → H2O + FMN + H+ + Sulfite + Glycolaldehyde  (cytosol)
   Genes: VARPA_RS17430 and VARPA_RS13380 and VARPA_RS22340